Glutamate metabolism in Komagataella pastoris
Subsystem of Pichia pastoris genome-scale metabolic model (pkocabas80/iPichia2), a genome-scale metabolic model of Komagataella pastoris. It holds 15 reactions and 13 genes.

reaction | equation | compartment | EC | gene rule | PMID
CHTNDA: chitin deacetylase | h2o + chitin (monomer) → acetate + chitosan | cytosol | 3.5.1.41 | COBRAProtein38 [PAS_chr1-1_0103] | -
PGAMT: phosphoglucosamine mutase | d-glucosamine 1-phosphate ⇌ d-glucosamine 6-phosphate | cytosol | 5.4.2.10 | - | -
PYR5CDm: D1-pyrroline-5-carboxylate dehydrogenase, mitochondrial | h2o + nadp + l-glutamate 5-semialdehyde → 2 h+ + nadph + l-glutamate | mitochondria | 1.5.1.12 | COBRAProtein571 [PAS_chr2-2_0496] | -
GLUN: glutaminase | h2o + l-glutamine → ammonium + l-glutamate | cytosol | 3.5.1.2 | - | -
GLUDC: Glutamate Decarboxylase | h+ + l-glutamate → co2 + 4-aminobutanoate | cytosol | 4.1.1.15 | COBRAProtein790 [PAS_chr3_0965] or COBRAProtein356 [PAS_chr2-1_0343] | -
ABTA: 4-aminobutyrate transaminase | 2-oxoglutarate + 4-aminobutanoate → l-glutamate + succinate semialdehyde | cytosol | 2.6.1.19 | COBRAProtein963 [PAS_chr4_0677] or COBRAProtein309 [PAS_chr2-1_0107] | -
GLUDxi: glutamate dehydrogenase (NAD) | h2o + l-glutamate + nad+ → h+ + ammonium + 2-oxoglutarate + nadh | cytosol | 1.4.1.2 | COBRAProtein354 [PAS_chr2-1_0311] | -
GLUSy: glutamate synthase (NADPH) | h+ + 2-oxoglutarate + l-glutamine + nadph → 2 l-glutamate + nadp | cytosol | 1.4.1.13 | COBRAProtein801 [PAS_chr3_1024] | -
GLUDyi: glutamate dehydrogenase (NADP) | h2o + l-glutamate + nadp → h+ + ammonium + 2-oxoglutarate + nadph | cytosol | 1.4.1.4 | COBRAProtein39 [PAS_chr1-1_0107] | -
GLNFRDOX: L-glutamate:ferredoxin oxidoreductase (transaminating) | 2 h+ + 2-oxoglutarate + l-glutamine + 2 reduced ferredoxin → 2 l-glutamate + 2 oxidized ferredoxin | cytosol | 1.4.7.1 | COBRAProtein801 [PAS_chr3_1024] | -
GLUSx: glutamate synthase (NADH2) | h+ + 2-oxoglutarate + l-glutamine + nadh → 2 l-glutamate + nad+ | cytosol | 1.4.1.14 | COBRAProtein801 [PAS_chr3_1024] | -
SSALy: succinate-semialdehyde dehydrogenase (NADP) | h2o + nadp + succinate semialdehyde → 2 h+ + nadph + succinate | cytosol | 1.2.1.16 | COBRAProtein118 [PAS_chr1-3_0024] | -
P5CDm: 1-pyrroline-5-carboxylate dehydrogenase, mitochondrial | 2 h2o + nad+ + 1-pyrroline-5-carboxylate → h+ + nadh + l-glutamate | mitochondria | 1.5.1.12 | COBRAProtein571 [PAS_chr2-2_0496] | -
GTHOm: glutathione oxidoreductase | h+ + nadph + oxidized glutathione → nadp + 2 reduced glutathione | mitochondria | 1.8.1.7 | COBRAProtein199 [PAS_chr1-4_0207] or COBRAProtein798 [PAS_chr3_1011] | -
GTHPm: glutathione peroxidase, mitochondria | h2o2 + 2 reduced glutathione → 2 h2o + oxidized glutathione | mitochondria | 1.11.1.19 | COBRAProtein199 [PAS_chr1-4_0207] or COBRAProtein553 [PAS_chr2-2_0382] | -